Pathway: Biosynthesis of various plant secondary metabolites - Providencia stuartii 2017-45-35
KEGG pathway ptha00999
Organism: Providencia stuartii 2017-45-35 (Prokaryotes > Bacteria > Enterobacteria > Providencia)
Derived from the reference map by orthology, which does not show that the pathway is active here.
Class: Metabolism > Biosynthesis of other secondary metabolites

Reactions
  L-Methionine => S-Adenosyl-L-methionine. Orthophosphate + Diphosphate + S-Adenosyl-L-methionine <=> ATP + L-Methionine + H2O (R00177, EC 2.5.1.6). Catalysed by S-adenosylmethionine synthetase: metK (OI982_19440).
  3-Dehydroshikimate => 3,5-Dehydroshikimate. 3-Dehydroshikimate + NADP+ <=> 3,5-Dehydroshikimate + NADPH + H+ (R12885, EC 1.1.1.25). Catalysed by shikimate dehydrogenase: aroE (OI982_11650).
